A KEGG organism pathway
Organism: Burkholderia mallei FMH 23344 (Prokaryotes > Bacteria > Betaproteobacteria > Burkholderia)
Projected from a reference pathway through KEGG orthologs, so not all of it need apply to this organism.

Reactions:
7-Methyl-3-oxo-6-octenoyl-CoA => 5-Methylhex-4-enoyl-CoA. 7-Methyl-3-oxo-6-octenoyl-CoA + CoA <=> 5-Methylhex-4-enoyl-CoA + Acetyl-CoA (R08091, EC 2.3.1.16). Catalysed by acetyl-CoA acyltransferase: DM51_5.
(2E)-5-Methylhexa-2,4-dienoyl-CoA => 3-Hydroxy-5-methylhex-4-enoyl-CoA. (2E)-5-Methylhexa-2,4-dienoyl-CoA + H2O <=> 3-Hydroxy-5-methylhex-4-enoyl-CoA (R08093, EC 4.2.1.17). Catalysed by enoyl-CoA hydratase: DM51_4266.
5-Methyl-3-oxo-4-hexenoyl-CoA => 3-Methylcrotonyl-CoA. 5-Methyl-3-oxo-4-hexenoyl-CoA + CoA <=> 3-Methylcrotonyl-CoA + Acetyl-CoA (R08095, EC 2.3.1.16). Catalysed by acetyl-CoA acyltransferase: DM51_5.
cis-2-Methyl-5-isopropylhexa-2,5-dienoyl-CoA => 3-Hydroxy-2,6-dimethyl-5-methylene-heptanoyl-CoA. cis-2-Methyl-5-isopropylhexa-2,5-dienoyl-CoA + H2O <=> 3-Hydroxy-2,6-dimethyl-5-methylene-heptanoyl-CoA (R06411, EC 4.2.1.17). Catalysed by enoyl-CoA hydratase: DM51_4266.
trans-2-Methyl-5-isopropylhexa-2,5-dienoyl-CoA => 3-Hydroxy-2,6-dimethyl-5-methylene-heptanoyl-CoA. trans-2-Methyl-5-isopropylhexa-2,5-dienoyl-CoA + H2O <=> 3-Hydroxy-2,6-dimethyl-5-methylene-heptanoyl-CoA (R06412, EC 4.2.1.17). Catalysed by enoyl-CoA hydratase: DM51_4266.

Name of this pathway: Pinene, camphor and geraniol degradation - Burkholderia mallei FMH 23344
KEGG pathway bmaf00907
Class: Metabolism > Metabolism of terpenoids and polyketides
